Inositol phosphate metabolism in Enterococcus faecium C68
Subsystem of AGORA2 Enterococcus faecium C68, a genome-scale metabolic model of Enterococcus faecium C68, version 2.01. It holds 6 reactions and 9 genes.

1. 1-alpha-D-Galactosyl-myo-inositol galactohydrolase
   Galactinol + H2O <-> D-Galactose + myo-inositol  (cytosol)
   Genes: WP_002296814.1 or WP_002296810.1

2. ATP:1D-Myo-Inositol-1, 3, 4, 6-Tetrakisphosphate 5-Phosphotransferase, EC 2.7.1.140
   ATP + myo-inositol 1,3,4,6-tetrakisphosphate(8-) -> ADP + H+ + myo-inositol 1,3,4,5,6-pentakisphosphate(10-)  (cytosol)
   Genes: WP_002311314.1 or EFXG_RS10620 or WP_002288288.1 or EFXG_RS08560 or EFXG_RS10655
   Rhea 12720; KEGG R03478

3. Myo-Inositol 1-Phosphatase, EC 3.1.3.25
   H2O + 1D-myo-inositol 1-phosphate(2-) -> myo-inositol + phosphate  (cytosol)
   Genes: EFXG_RS07695
   Rhea 27673; KEGG R01185; MetaNetX MNXR101570

4. Myo-Inositol 3-Phosphatase, EC 3.1.3.25
   H2O + 1D-myo-inositol 3-phosphate(2-) -> myo-inositol + phosphate  (cytosol)
   Genes: EFXG_RS07695
   Rhea 30742; KEGG R01187; MetaNetX MNXR101574

5. Myo-Inositol 4-Phosphatase, EC 3.1.3.25
   H2O + 1D-myo-inositol 4-phosphate(2-) -> myo-inositol + phosphate  (cytosol)
   Genes: EFXG_RS07695
   Rhea 30738; KEGG R01186; MetaNetX MNXR101579

6. ATP:1-phosphatidyl-1D-myo-inositol-4-phosphate 5-phosphotransferase
   ATP + 1-phosphatidyl-1D-myo-inositol 4-phosphate(3-) <-> ADP + H+ + phosphatidylinositol 4,5-bisphosphate  (cytosol)
   Genes: E6A31_RS07445

Genes: WP_002296814.1, WP_002296810.1, WP_002311314.1, EFXG_RS10620, WP_002288288.1, EFXG_RS08560, EFXG_RS10655, EFXG_RS07695, E6A31_RS07445